Pathway: Methane metabolism - Serratia sp. AS13
KEGG pathway sra00680
Organism: Serratia sp. AS13 (Prokaryotes > Bacteria > Enterobacteria > Serratia)
Derived from the reference map by orthology, which does not show that the pathway is active here.
Class: Metabolism > Energy metabolism

Methane is metabolized principally by methanotrophs and methanogens in the global carbon cycle. Methanotrophs consume methane as the only source of carbon, while methanogens produce methane as a metabolic byproduct. Methylotrophs, which are microorganisms that can obtain energy for growth by oxidizing one-carbon compounds, such as methanol and methane, are situated between methanotrophs and methanogens. Methanogens can obtain energy for growth by converting a limited number of substrates to methane under anaerobic conditions. Three types of methanogenic pathways are known: CO2 to methane, methanol to methane, and acetate to methane. Methanogens use 2-mercaptoethanesulfonate (CoM; coenzyme M) as the terminal methyl carrier in methanogenesis and have four enzymes for CoM biosynthesis. Coenzyme B-Coenzyme M heterodisulfide reductase (Hdr), requiring for the final reaction steps of methanogenic pathway, is divided into two types: cytoplasmic HdrABC in most methanogens and membrane-bound HdrED in Methanosarcina species. In methanotrophs and methyltrophs methane is oxidized to form formaldehyde, which is at the diverging point for further oxidation to CO2 for energy source and assimilation for biosynthesis. There are three pathways that convert formaldehyde to C2 or C3 compounds: serine pathway, ribulose monophosphate pathway, and xylulose monophosphate pathway. The first two pathways are found in prokaryotes and the third is found in yeast. As a special case of methylotrophs, various amines can be used as carbon sources in trimethylamine metabolism.

Serine biosynthesis, glycerate-3P => serine (module M00020, complete in this genome):
Step 1: 3-Phospho-D-glycerate => 3-Phosphonooxypyruvate. 3-Phospho-D-glycerate + NAD+ <=> 3-Phosphonooxypyruvate + NADH + H+ (R01513, EC 1.1.1.95). Catalysed by D-3-phosphoglycerate dehydrogenase / 2-oxoglutarate reductase: SerAS13_2511, SerAS13_4130.
Step 2: 3-Phosphonooxypyruvate => O-Phospho-L-serine. O-Phospho-L-serine + 2-Oxoglutarate <=> 3-Phosphonooxypyruvate + L-Glutamate (R04173, EC 2.6.1.52). Catalysed by phosphoserine aminotransferase: SerAS13_1678.
Step 3: O-Phospho-L-serine => L-Serine. O-Phospho-L-serine + H2O <=> L-Serine + Orthophosphate (R00582, EC 3.1.3.3). Catalysed by phosphoserine phosphatase: SerAS13_0606.

Formaldehyde assimilation, xylulose monophosphate pathway (module M00344, partly present):
Step 1: Formaldehyde => Glycerone. Reaction R01440. No gene is listed for this step.
Step 2: Glycerone => Glycerone phosphate. Reaction R01011. No gene is listed for this step.
Step 3: Glycerone phosphate <=> D-Fructose 1,6-bisphosphate. D-Fructose 1,6-bisphosphate <=> Glycerone phosphate + D-Glyceraldehyde 3-phosphate (R01068, EC 4.1.2.13). Catalysed by fructose-bisphosphate aldolase, class II: SerAS13_0955, SerAS13_2210, SerAS13_4152; fructose-bisphosphate aldolase, class I: SerAS13_3775.
Step 4: D-Fructose 1,6-bisphosphate => D-Fructose 6-phosphate. D-Fructose 1,6-bisphosphate + H2O <=> D-Fructose 6-phosphate + Orthophosphate (R00762, EC 3.1.3.11). Catalysed by fructose-1,6-bisphosphatase II: SerAS13_4896; fructose-1,6-bisphosphatase I: SerAS13_0404.

Further reactions:
  Glycine => L-Serine. 5,10-Methylenetetrahydrofolate + Glycine + H2O <=> Tetrahydrofolate + L-Serine (R00945, EC 2.1.2.1). Catalysed by glycine hydroxymethyltransferase: SerAS13_3840.
  2-Phospho-D-glycerate <=> Phosphoenolpyruvate. 2-Phospho-D-glycerate <=> Phosphoenolpyruvate + H2O (R00658, EC 4.2.1.11). Catalysed by enolase 1/2/3: SerAS13_0730.
  Phosphoenolpyruvate => Oxaloacetate. Orthophosphate + Oxaloacetate <=> H2O + Phosphoenolpyruvate + CO2 (R00345, EC 4.1.1.31). Catalysed by phosphoenolpyruvate carboxylase: SerAS13_4878.
  Oxaloacetate => (S)-Malate. (S)-Malate + NAD+ <=> Oxaloacetate + NADH + H+ (R00342, EC 1.1.1.37). Catalysed by malate dehydrogenase: SerAS13_0409.
  Acetate <=> Acetyl phosphate. ATP + Acetate <=> ADP + Acetyl phosphate (R00315, EC 2.7.2.1). Catalysed by acetate kinase: SerAS13_3516.
  Acetyl phosphate <=> Acetyl-CoA. Acetyl-CoA + Orthophosphate <=> CoA + Acetyl phosphate (R00230, EC 2.3.1.8). Catalysed by phosphate acetyltransferase: SerAS13_3517.
  Acetate <=> Acetyl-CoA. ATP + Acetate + CoA <=> AMP + Diphosphate + Acetyl-CoA (R00235, EC 6.2.1.1). Catalysed by acetyl-CoA synthetase: SerAS13_0258.
  L-Tyrosine => Tyramine. L-Tyrosine <=> Tyramine + CO2 (R00736, EC 4.1.1.25). Catalysed by tyrosine decarboxylase / aspartate 1-decarboxylase: SerAS13_4290.
  (2R)-O-Phospho-3-sulfolactate => (2R)-3-Sulfolactate. (2R)-O-Phospho-3-sulfolactate + H2O <=> (2R)-3-Sulfolactate + Orthophosphate (R05789, EC 3.1.3.71). Catalysed by 2-phosphosulfolactate phosphatase: SerAS13_2289.
  (2R)-3-Sulfolactate => 3-Sulfopyruvate. (2R)-3-Sulfolactate + NAD+ <=> 3-Sulfopyruvate + NADH + H+ (R07136, EC 1.1.1.37). Catalysed by malate dehydrogenase: SerAS13_0409.
  D-Fructose 6-phosphate => D-Fructose 1,6-bisphosphate. ATP + D-Fructose 6-phosphate <=> ADP + D-Fructose 1,6-bisphosphate (R00756, EC 2.7.1.11). Catalysed by 6-phosphofructokinase 1: SerAS13_2213, SerAS13_4904.
  L-Serine => 5,10-Methylenetetrahydromethanopterin. L-Serine + 5,6,7,8-Tetrahydromethanopterin <=> 5,10-Methylenetetrahydromethanopterin + Glycine + H2O (R09099, EC 2.1.2.1). Catalysed by glycine hydroxymethyltransferase: SerAS13_3840.
  2-Phospho-D-glycerate <=> 3-Phospho-D-glycerate (R01518, EC 5.4.2.11, 5.4.2.12). Catalysed by 2,3-bisphosphoglycerate-dependent phosphoglycerate mutase: SerAS13_1261; 2,3-bisphosphoglycerate-independent phosphoglycerate mutase: SerAS13_4917; 2,3-bisphosphoglycerate-dependent phosphoglycerate mutase: SerAS13_0618.
  Formate => CO2. Formate + NAD+ <=> H+ + CO2 + NADH (R00519, EC 1.17.1.9). Catalysed by formate dehydrogenase major subunit: SerAS13_0042; formate dehydrogenase iron-sulfur subunit: SerAS13_0043; formate dehydrogenase subunit gamma: SerAS13_0044.
  CO2 => Formate. CO2 + Hydrogen <=> Formate (R12754, EC 1.17.98.5). Catalysed by formate dehydrogenase (hydrogenase) / hydrogen-dependent carbon dioxide reductase: SerAS13_4322.
  Pyruvate => Phosphoenolpyruvate. ATP + Pyruvate + H2O <=> AMP + Phosphoenolpyruvate + Orthophosphate (R00199, EC 2.7.9.2). Catalysed by pyruvate, water dikinase: SerAS13_2117.
  S-(Hydroxymethyl)glutathione => S-Formylglutathione. S-(Hydroxymethyl)glutathione + NAD+ <=> S-Formylglutathione + NADH + H+ (R06983, EC 1.1.1.284). Catalysed by S-(hydroxymethyl)glutathione dehydrogenase / alcohol dehydrogenase: SerAS13_1527.
  S-Formylglutathione => Formate. S-Formylglutathione + H2O <=> Formate + Glutathione (R00527, EC 3.1.2.12). Catalysed by S-formylglutathione hydrolase: SerAS13_1526.
  Trimethylamine N-oxide => Trimethylamine. Trimethylamine + 2 Ferricytochrome c + H2O <=> Trimethylamine N-oxide + 2 Ferrocytochrome c + 2 H+ (R02560, EC 1.7.2.3). Catalysed by trimethylamine-N-oxide reductase (cytochrome c): SerAS13_3377.

Other genes on the map:
  SerAS13_3376: NapC/NirT cytochrome c domain protein [K03532]

Compounds on the reference map, across all species:
CO2; Pyruvate; Acetyl-CoA; Acetate; Oxaloacetate; Glycine; Glyoxylate; Formate; L-Serine; Formaldehyde; Phosphoenolpyruvate; L-Tyrosine; D-Fructose 6-phosphate; Tetrahydrofolate; Glycerone phosphate; D-Glyceraldehyde 3-phosphate; Methanol; 5,10-Methylenetetrahydrofolate; (S)-Malate; Hydroxypyruvate; Glycerone; 3-Phospho-D-glycerate; D-Ribulose 5-phosphate; Methylamine; Acetyl phosphate; D-Xylulose 5-phosphate; CO; D-Glycerate; 2-Oxoadipate; D-Fructose 1,6-bisphosphate; Tyramine; Dimethylamine; Trimethylamine; Sulfoacetaldehyde; 2-Phospho-D-glycerate; Methanofuran; Coenzyme F420; Formylmethanofuran; O-Phospho-L-serine; S-Formylglutathione; N-Methyl-L-glutamate; Reduced coenzyme F420; Trimethylamine N-oxide; 5,6,7,8-Tetrahydromethanopterin; 5-Formyl-5,6,7,8-tetrahydromethanopterin; Methane; 3-Phosphonooxypyruvate; Coenzyme M; 2-(Methylthio)ethanesulfonate; 5,10-Methenyltetrahydromethanopterin; L-Malyl-CoA; 5,10-Methylenetetrahydromethanopterin; 5-Methyl-5,6,7,8-tetrahydromethanopterin; Coenzyme B; 5-Amino-6-(1-D-ribitylamino)uracil; Coenzyme M 7-mercaptoheptanoylthreonine-phosphate heterodisulfide; 3-Sulfopyruvate; D-arabino-Hex-3-ulose 6-phosphate; (2R)-O-Phospho-3-sulfolactate; (2R)-3-Sulfolactate; S-(Hydroxymethyl)glutathione; (R)-(Homo)2-citrate; 2-Oxopimelate; 2-Oxosuberate; 7-Oxoheptanoic acid; 7-Mercaptoheptanoic acid; 7-Mercaptoheptanoylthreonine; (-)-threo-Iso(homo)2-citrate; (R)-(Homo)3-citrate; (-)-threo-Iso(homo)3-citrate; 5-Methyl-H4SPT; Tetrahydrosarcinapterin; Coenzyme F420-3; Coenzyme F420-1; Coenzyme F420-0; 7,8-Didemethyl-8-hydroxy-5-deazariboflavin; (2S)-Lactyl-2-diphospho-5'-guanosine; (2S)-2-Phospholactate; cis-(Homo)2-aconitate; cis-(Homo)3-aconitate; gamma-Glutamyltyramine; (5-Formylfuran-3-yl)methyl phosphate; [5-(Aminomethyl)furan-3-yl]methyl phosphate; [5-(Aminomethyl)furan-3-yl]methyl diphosphate; (4-{4-[2-(gamma-L-Glutamylamino)ethyl]phenoxymethyl}furan-2-yl)methanamine; 5-Amino-5-(4-hydroxybenzyl)-6-(D-ribitylimino)-5,6-dihydrouracil; Dehydro coenzyme F420-0; Enolpyruvoyl-2-diphospho-5'-guanosine

Modules complete in this genome:
  Serine biosynthesis, glycerate-3P => serine (M00020)

Related pathways:
  Glycolysis / Gluconeogenesis; Pentose phosphate pathway; Glycine, serine and threonine metabolism; Lysine biosynthesis; Glyoxylate and dicarboxylate metabolism; Other carbon fixation pathways; Riboflavin metabolism; Folate biosynthesis; Nitrogen metabolism; Sulfur metabolism
